iNaus (maureencarey/paradigm): Fatty Acid Degradation
Organism: an organism or community that the file does not name
3 reactions.
The model file names no subsystems; reactions are grouped by the subsystem or pathway that their identifiers have in BiGG, VMH, KEGG or MetaCyc, so a group may be only a fragment of its pathway.

1. Fatty acid  CoA ligase  octadecanoate, EC 6.2.1.3
   ATP + CoA + Octadecanoate (n-C18:0) → AMP + Diphosphate + Stearyl CoA n C180CoA  (cytoplasm)
   Rhea 33616, 33618; MetaNetX MNXR99164

2. Fatty acid  CoA ligase  tetradecanoate
   ATP + CoA + Tetradecanoate (n-C14:0) → AMP + Diphosphate + Tetradecanoyl-CoA (n-C14:0CoA)  (cytoplasm)
   MetaNetX MNXR99145

3. Acyl CpA oxidase  tetradecanoyl CoA   peroxisomal
   O2 + Tetradecanoyl-CoA (n-C14:0CoA) → Hydrogen peroxide + Trans-Tetradec-2-enoyl-CoA  (cytoplasm)
   Rhea 40184, 40185; MetaNetX MNXR95366